# Biosynthesis of cofactors - Streptomyces violascens (part 1 of 2)
KEGG pathway svio01240
Organism: Streptomyces violascens (Prokaryotes > Bacteria > Actinomycetota > Streptomyces)
Genes are placed on KEGG's reference pathway by orthology. The organism may not use every step.
Class: Pathway map

Cobalamin biosynthesis, cobyrinate a,c-diamide => cobalamin (module M00122, complete in this genome):
Step 1: Cob(II)yrinate a,c diamide => Adenosyl cobyrinate a,c diamide. 2 ATP + 2 Cob(II)yrinate a,c diamide + [Reduced NADPH---hemoprotein reductase] <=> 2 Triphosphate + 2 Adenosyl cobyrinate a,c diamide + [Oxidized NADPH---hemoprotein reductase] (R12184, EC 2.5.1.17). Catalysed by cob(I)alamin adenosyltransferase: HWN34_07945; cob(I)alamin adenosyltransferase: cobO (HWN34_25095).
Step 2: Adenosyl cobyrinate a,c diamide => Adenosyl cobyrinate hexaamide. Adenosyl cobyrinate a,c diamide + 4 L-Glutamine + 4 ATP + 4 H2O <=> Adenosyl cobyrinate hexaamide + 4 L-Glutamate + 4 Orthophosphate + 4 ADP (R05225, EC 6.3.5.10). Catalysed by adenosylcobyric acid synthase: HWN34_25105.
Step 3: Adenosyl cobyrinate hexaamide => Adenosyl cobinamide. ATP + Adenosyl cobyrinate hexaamide + (R)-1-Aminopropan-2-ol <=> ADP + Orthophosphate + Adenosyl cobinamide (R07302, EC 6.3.1.10). Catalysed by adenosylcobinamide-phosphate synthase: HWN34_25110.
Step 4: Adenosyl cobinamide => Adenosyl cobinamide phosphate. Adenosyl cobinamide + ATP <=> Adenosyl cobinamide phosphate + ADP (R05221, EC 2.7.1.156). Catalysed by adenosylcobinamide kinase / adenosylcobinamide-phosphate guanylyltransferase: HWN34_23785. Alternatively: Adenosyl cobinamide + GTP <=> Adenosyl cobinamide phosphate + GDP (R06558, EC 2.7.1.156). Catalysed by adenosylcobinamide kinase / adenosylcobinamide-phosphate guanylyltransferase: HWN34_23785.
Alternative to steps 3-4: Adenosyl cobyrinate hexaamide => Adenosyl cobinamide phosphate. Adenosyl cobyrinate hexaamide + D-1-Aminopropan-2-ol O-phosphate + ATP <=> Adenosyl cobinamide phosphate + ADP + Orthophosphate (R06529, EC 6.3.1.10). Catalysed by adenosylcobinamide-phosphate synthase: HWN34_25110.
Step 5: Adenosyl cobinamide phosphate => Adenosine-GDP-cobinamide. Adenosyl cobinamide phosphate + GTP <=> Adenosine-GDP-cobinamide + Diphosphate (R05222, EC 2.7.7.62). Catalysed by adenosylcobinamide kinase / adenosylcobinamide-phosphate guanylyltransferase: HWN34_23785.
Step 6: New starting compound: Dimethylbenzimidazole => N1-(5-Phospho-alpha-D-ribosyl)-5,6-dimethylbenzimidazole. Nicotinate D-ribonucleotide + Dimethylbenzimidazole <=> Nicotinate + N1-(5-Phospho-alpha-D-ribosyl)-5,6-dimethylbenzimidazole + H+ (R04148, EC 2.4.2.21). Catalysed by nicotinate-nucleotide--dimethylbenzimidazole phosphoribosyltransferase: cobT (HWN34_23775), cobT (HWN34_26735).
Step 7: N1-(5-Phospho-alpha-D-ribosyl)-5,6-dimethylbenzimidazole => alpha-Ribazole. N1-(5-Phospho-alpha-D-ribosyl)-5,6-dimethylbenzimidazole + H2O <=> alpha-Ribazole + Orthophosphate (R04594, EC 3.1.3.73). Catalysed by ribonuclease H / adenosylcobalamin/alpha-ribazole phosphatase: HWN34_23160.
Step 8: Adenosine-GDP-cobinamide + alpha-Ribazole => Cobamide coenzyme. Cobamide coenzyme + GMP <=> Adenosine-GDP-cobinamide + alpha-Ribazole (R05223, EC 2.7.8.26). Catalysed by adenosylcobinamide-GDP ribazoletransferase: HWN34_23765.

Heme biosynthesis, bacteria, glutamyl-tRNA => coproporphyrin III => heme (module M00926, complete in this genome):
Step 1: L-Glutamyl-tRNA(Glu) => (S)-4-Amino-5-oxopentanoate. L-Glutamyl-tRNA(Glu) + NADPH + H+ <=> (S)-4-Amino-5-oxopentanoate + tRNA(Glu) + NADP+ (R04109, EC 1.2.1.70). Catalysed by glutamyl-tRNA reductase: HWN34_17980.
Step 2: (S)-4-Amino-5-oxopentanoate => 5-Aminolevulinate. 5-Aminolevulinate <=> (S)-4-Amino-5-oxopentanoate (R02272, EC 5.4.3.8). Catalysed by glutamate-1-semialdehyde 2,1-aminomutase: hemL (HWN34_18110).
Step 3: 5-Aminolevulinate => Porphobilinogen. 2 5-Aminolevulinate <=> Porphobilinogen + 2 H2O (R00036, EC 4.2.1.24). Catalysed by porphobilinogen synthase: hemB (HWN34_17995).
Step 4: Porphobilinogen => Hydroxymethylbilane. 4 Porphobilinogen + H2O <=> Hydroxymethylbilane + 4 Ammonia (R00084, EC 2.5.1.61). Catalysed by hydroxymethylbilane synthase: hemC (HWN34_17985).
Step 5: Hydroxymethylbilane => Uroporphyrinogen III. Hydroxymethylbilane <=> Uroporphyrinogen III + H2O (R03165, EC 4.2.1.75). Catalysed by uroporphyrinogen-III synthase: HWN34_09910, HWN34_29070; uroporphyrinogen III methyltransferase / synthase: HWN34_17990.
Step 6: Uroporphyrinogen III => Coproporphyrinogen III. Uroporphyrinogen III <=> Coproporphyrinogen III + 4 CO2 (R03197, EC 4.1.1.37). Catalysed by uroporphyrinogen decarboxylase: hemE (HWN34_04495).
Step 7: Coproporphyrinogen III => Coproporphyrin III. Coproporphyrinogen III + 3 Oxygen <=> Coproporphyrin III + 3 Hydrogen peroxide (R04178, EC 1.3.3.15). Catalysed by protoporphyrinogen/coproporphyrinogen III oxidase: hemG (HWN34_04480).
Step 8: Coproporphyrin III => Fe-coproporphyrin III. Fe-coproporphyrin III + 2 H+ <=> Coproporphyrin III + Fe2+ (R11329, EC 4.99.1.9). Catalysed by protoporphyrin/coproporphyrin ferrochelatase: HWN34_05750.
Step 9: Fe-coproporphyrin III => Heme. Fe-coproporphyrin III + 2 Hydrogen peroxide <=> Heme + 2 CO2 + 4 H2O (R11522, EC 1.3.98.5). Catalysed by hydrogen peroxide-dependent heme synthase: HWN34_04475.

Siroheme biosynthesis, glutamyl-tRNA => siroheme (module M00846, complete in this genome):
Step 1: L-Glutamyl-tRNA(Glu) => (S)-4-Amino-5-oxopentanoate. Reaction R04109 (HWN34_17980), as in step 1 of module M00926.
Step 2: (S)-4-Amino-5-oxopentanoate => 5-Aminolevulinate. Reaction R02272 (hemL), as in step 2 of module M00926.
Step 3: 5-Aminolevulinate => Porphobilinogen. Reaction R00036 (hemB), as in step 3 of module M00926.
Step 4: Porphobilinogen => Hydroxymethylbilane. Reaction R00084 (hemC), as in step 4 of module M00926.
Step 5: Hydroxymethylbilane => Uroporphyrinogen III. Reaction R03165 (HWN34_09910, HWN34_29070, HWN34_17990), as in step 5 of module M00926.
Step 6: Uroporphyrinogen III => Precorrin 2. 2 S-Adenosyl-L-methionine + Uroporphyrinogen III <=> 2 S-Adenosyl-L-homocysteine + Precorrin 2 (R03194, EC 2.1.1.107). Catalysed by uroporphyrin-III C-methyltransferase / precorrin-2 dehydrogenase / sirohydrochlorin ferrochelatase: cobA (HWN34_26740); uroporphyrinogen III methyltransferase / synthase: HWN34_17990.
Step 7: Precorrin 2 => Sirohydrochlorin. Precorrin 2 + NAD+ <=> Sirohydrochlorin + NADH + H+ (R03947, EC 1.3.1.76). Catalysed by uroporphyrin-III C-methyltransferase / precorrin-2 dehydrogenase / sirohydrochlorin ferrochelatase: cobA.
Step 8: Sirohydrochlorin => Siroheme. Siroheme + 2 H+ <=> Fe2+ + Sirohydrochlorin (R02864, EC 4.99.1.4). Catalysed by uroporphyrin-III C-methyltransferase / precorrin-2 dehydrogenase / sirohydrochlorin ferrochelatase: cobA.

NAD biosynthesis, aspartate => quinolinate => NAD (module M00115, complete in this genome):
Step 1: L-Aspartate => Iminoaspartate. L-Aspartate + Oxygen <=> Iminoaspartate + Hydrogen peroxide (R00481, EC 1.4.3.16). Catalysed by L-aspartate oxidase: HWN34_17695. Alternatively: L-Aspartate + NAD+ <=> Iminoaspartate + NADH + H+ (R07410, EC 1.4.1.21). Catalysed by aspartate dehydrogenase: HWN34_02700. Alternatively: L-Aspartate + NADP+ <=> Iminoaspartate + NADPH + H+ (R07407, EC 1.4.1.21). Catalysed by aspartate dehydrogenase: HWN34_02700.
Step 2: Iminoaspartate => Quinolinate. Quinolinate + 2 H2O + Orthophosphate <=> Iminoaspartate + Glycerone phosphate (R04292, EC 2.5.1.72). Catalysed by quinolinate synthase: nadA (HWN34_23830).
Step 3: Quinolinate => Nicotinate D-ribonucleotide. Nicotinate D-ribonucleotide + Diphosphate + CO2 <=> Quinolinate + 5-Phospho-alpha-D-ribose 1-diphosphate (R03348, EC 2.4.2.19). Catalysed by nicotinate-nucleotide pyrophosphorylase (carboxylating): HWN34_17700.
Step 4: Nicotinate D-ribonucleotide => Deamino-NAD+. ATP + Nicotinate D-ribonucleotide <=> Diphosphate + Deamino-NAD+ (R03005, EC 2.7.7.18). Catalysed by nicotinate-nucleotide adenylyltransferase: HWN34_22000.
Step 5: Deamino-NAD+ => NAD+. ATP + Deamino-NAD+ + L-Glutamine + H2O <=> AMP + Diphosphate + NAD+ + L-Glutamate (R00257, EC 6.3.5.1). Catalysed by NAD+ synthase (glutamine-hydrolysing): HWN34_23380.

Menaquinone biosynthesis, futalosine pathway (module M00930, complete in this genome):
Step 1: Chorismate => 3-[(1-Carboxyvinyl)oxy]benzoate. Chorismate <=> 3-[(1-Carboxyvinyl)oxy]benzoate + H2O (R10666, EC 4.2.1.151). Catalysed by chorismate dehydratase: HWN34_18260.
Step 2: 3-[(1-Carboxyvinyl)oxy]benzoate => 6-Amino-6-deoxyfutalosine. S-Adenosyl-L-methionine + 3-[(1-Carboxyvinyl)oxy]benzoate + H2O <=> 6-Amino-6-deoxyfutalosine + L-Methionine + HCO3- (R10667, EC 2.5.1.120). Catalysed by aminodeoxyfutalosine synthase: mqnE (HWN34_18180).
Step 3: 6-Amino-6-deoxyfutalosine => Futalosine. 6-Amino-6-deoxyfutalosine + H2O <=> Futalosine + Ammonia (R10695, EC 3.5.4.40). Catalysed by aminodeoxyfutalosine deaminase: HWN34_06580.
Step 4: Futalosine => Dehypoxanthine futalosine. Futalosine + H2O <=> Dehypoxanthine futalosine + Hypoxanthine (R08587, EC 3.2.2.26). Catalysed by futalosine hydrolase: HWN34_12210.
Step 5: Dehypoxanthine futalosine => Cyclic dehypoxanthine futalosine. Dehypoxanthine futalosine + S-Adenosyl-L-methionine <=> Cyclic dehypoxanthine futalosine + 5'-Deoxyadenosine + L-Methionine (R08588, EC 1.21.98.1). Catalysed by cyclic dehypoxanthinyl futalosine synthase: mqnC (HWN34_18415).
Step 6: Cyclic dehypoxanthine futalosine => 1,4-Dihydroxy-6-naphthoate. Cyclic dehypoxanthine futalosine <=> 1,4-Dihydroxy-6-naphthoate + Glycerone (R08589, EC 4.1.99.29). Catalysed by 5,8-dihydroxy-2-naphthoate synthase: HWN34_12215.

Pyrimidine ribonucleotide biosynthesis, UMP => UDP/UTP,CDP/CTP (module M00052, complete in this genome):
Step 1: UMP <=> UDP. ATP + UMP <=> ADP + UDP (R00158, EC 2.7.4.22). Catalysed by uridylate kinase: HWN34_06665.
Step 2: UDP <=> UTP. ATP + UDP <=> ADP + UTP (R00156, EC 2.7.4.6). Catalysed by nucleoside-diphosphate kinase: ndk (HWN34_21865).
Step 3: UTP => CTP. ATP + UTP + Ammonia <=> ADP + Orthophosphate + CTP (R00571, EC 6.3.4.2). Catalysed by CTP synthase: HWN34_25485. Alternatively: ATP + UTP + L-Glutamine + H2O <=> ADP + Orthophosphate + CTP + L-Glutamate (R00573, EC 6.3.4.2). Catalysed by CTP synthase: HWN34_25485.
Step 4: CTP <=> CDP. ATP + CDP <=> ADP + CTP (R00570, EC 2.7.4.6). Catalysed by nucleoside-diphosphate kinase: ndk.

Pantothenate biosynthesis, valine/L-aspartate => pantothenate (module M00119, complete in this genome):
Step 1: L-Valine <=> 3-Methyl-2-oxobutanoic acid. L-Valine + 2-Oxoglutarate <=> 3-Methyl-2-oxobutanoic acid + L-Glutamate (R01214, EC 2.6.1.42). Catalysed by branched-chain amino acid aminotransferase: HWN34_07195, ilvE (HWN34_22400), HWN34_26810.
Step 2: 3-Methyl-2-oxobutanoic acid => 2-Dehydropantoate. 5,10-Methylenetetrahydrofolate + 3-Methyl-2-oxobutanoic acid + H2O <=> Tetrahydrofolate + 2-Dehydropantoate (R01226, EC 2.1.2.11). Catalysed by 3-methyl-2-oxobutanoate hydroxymethyltransferase: panB (HWN34_23365).
Step 3: 2-Dehydropantoate => (R)-Pantoate. (R)-Pantoate + NADP+ <=> 2-Dehydropantoate + NADPH + H+ (R02472, EC 1.1.1.169). Catalysed by 2-dehydropantoate 2-reductase: HWN34_24415.
Step 4: New starting compound: L-Aspartate => beta-Alanine. L-Aspartate <=> beta-Alanine + CO2 (R00489, EC 4.1.1.11). Catalysed by aspartate 1-decarboxylase: HWN34_18875.
Step 5: (R)-Pantoate + beta-Alanine => Pantothenate. ATP + (R)-Pantoate + beta-Alanine <=> AMP + Diphosphate + Pantothenate (R02473, EC 6.3.2.1). Catalysed by pantoate--beta-alanine ligase: HWN34_17690.

Coenzyme A biosynthesis, pantothenate => CoA (module M00120, complete in this genome):
Step 1: Pantothenate => D-4'-Phosphopantothenate. ATP + Pantothenate <=> ADP + D-4'-Phosphopantothenate (R03018, EC 2.7.1.33). Catalysed by type I pantothenate kinase: HWN34_19060; type III pantothenate kinase: HWN34_17705.
Step 2: D-4'-Phosphopantothenate => (R)-4'-Phosphopantothenoyl-L-cysteine. CTP + D-4'-Phosphopantothenate + L-Cysteine <=> CMP + Diphosphate + (R)-4'-Phosphopantothenoyl-L-cysteine (R04231, EC 6.3.2.5). Catalysed by phosphopantothenoylcysteine decarboxylase / phosphopantothenate---cysteine ligase: coaBC (HWN34_27135).
Step 3: (R)-4'-Phosphopantothenoyl-L-cysteine => Pantetheine 4'-phosphate. (R)-4'-Phosphopantothenoyl-L-cysteine <=> Pantetheine 4'-phosphate + CO2 (R03269, EC 4.1.1.36). Catalysed by phosphopantothenoylcysteine decarboxylase / phosphopantothenate---cysteine ligase: coaBC.
Step 4: Pantetheine 4'-phosphate => Dephospho-CoA. ATP + Pantetheine 4'-phosphate <=> Diphosphate + Dephospho-CoA (R03035, EC 2.7.7.3). Catalysed by pantetheine-phosphate adenylyltransferase: coaD (HWN34_06870).
Step 5: Dephospho-CoA => CoA. ATP + Dephospho-CoA <=> ADP + CoA (R00130, EC 2.7.1.24). Catalysed by dephospho-CoA kinase: HWN34_24680.

Biotin biosynthesis, pimeloyl-ACP/CoA => biotin (module M00123, complete in this genome):
Step 1: Pimeloyl-[acyl-carrier protein] => 8-Amino-7-oxononanoate. Pimeloyl-[acyl-carrier protein] + L-Alanine <=> 8-Amino-7-oxononanoate + Acyl-carrier protein + CO2 (R10124, EC 2.3.1.47). Catalysed by 8-amino-7-oxononanoate synthase: HWN34_28055.
Step 2: New starting compound: Pimeloyl-CoA => 8-Amino-7-oxononanoate. Pimeloyl-CoA + L-Alanine <=> 8-Amino-7-oxononanoate + CoA + CO2 (R03210, EC 2.3.1.47). Catalysed by 8-amino-7-oxononanoate synthase: HWN34_28055.
Step 3: 8-Amino-7-oxononanoate => 7,8-Diaminononanoate. S-Adenosyl-L-methionine + 8-Amino-7-oxononanoate <=> S-Adenosyl-4-methylthio-2-oxobutanoate + 7,8-Diaminononanoate (R03231, EC 2.6.1.62). Catalysed by adenosylmethionine---8-amino-7-oxononanoate aminotransferase: HWN34_28045.
Step 4: 7,8-Diaminononanoate => Dethiobiotin. ATP + 7,8-Diaminononanoate + CO2 <=> ADP + Orthophosphate + Dethiobiotin (R03182, EC 6.3.3.3). Catalysed by dethiobiotin synthetase: bioD (HWN34_28040).
Step 5: Dethiobiotin => Biotin. Dethiobiotin + Sulfur donor + 2 S-Adenosyl-L-methionine + 2 e- + 2 H+ <=> Biotin + 2 L-Methionine + 2 5'-Deoxyadenosine (R01078, EC 2.8.1.6). Catalysed by biotin synthase: bioB (HWN34_28050).

Adenine ribonucleotide biosynthesis, IMP => ADP,ATP (module M00049, complete in this genome):
Step 1: IMP => N6-(1,2-Dicarboxyethyl)-AMP. GTP + IMP + L-Aspartate <=> GDP + Orthophosphate + N6-(1,2-Dicarboxyethyl)-AMP (R01135, EC 6.3.4.4). Catalysed by adenylosuccinate synthase: HWN34_16425.
Step 2: N6-(1,2-Dicarboxyethyl)-AMP => AMP. N6-(1,2-Dicarboxyethyl)-AMP <=> Fumarate + AMP (R01083, EC 4.3.2.2). Catalysed by adenylosuccinate lyase: HWN34_28000.
Step 3: AMP => ADP. ATP + AMP <=> 2 ADP (R00127, EC 2.7.4.3). Catalysed by adenylate kinase: HWN34_18995.
Step 4: ADP => ATP. ATP + NDP <=> ADP + Nucleoside triphosphate (R00331, EC 2.7.4.6). Catalysed by nucleoside-diphosphate kinase: ndk.

Lipoic acid biosynthesis, plants and bacteria, octanoyl-ACP => dihydrolipoyl-E2/H (module M00881, complete in this genome):
Step 1: Octanoyl-[acp] => [Lipoyl-carrier protein E2]-N6-octanoyl-L-lysine. Octanoyl-[acp] + Lipoyl-carrier protein E2 <=> [Lipoyl-carrier protein E2]-N6-octanoyl-L-lysine + Acyl-carrier protein (R12427, EC 2.3.1.181). Catalysed by lipoyl(octanoyl) transferase: lipB (HWN34_23690).
Step 2: [Lipoyl-carrier protein E2]-N6-octanoyl-L-lysine => Enzyme N6-(dihydrolipoyl)lysine. [Lipoyl-carrier protein E2]-N6-octanoyl-L-lysine + [Fe-S] cluster scaffold protein carrying a [4Fe-4S]2+ cluster + 2 S-Adenosyl-L-methionine + 2 Reduced [2Fe-2S] ferredoxin + 8 H+ <=> Enzyme N6-(dihydrolipoyl)lysine + [Fe-S] cluster scaffold protein + 2 Hydrogen sulfide + 4 Fe2+ + 2 L-Methionine + 2 5'-Deoxyadenosine + 2 Oxidized [2Fe-2S] ferredoxin (R12423, EC 2.8.1.8). Catalysed by lipoyl synthase: HWN34_23685.
Step 3: From the substrate of step 1: Octanoyl-[acp] => [Glycine cleavage system H]-N6-octanoyl-L-lysine. Octanoyl-[acp] + Glycine cleavage system H <=> [Glycine cleavage system H]-N6-octanoyl-L-lysine + Acyl-carrier protein (R12428, EC 2.3.1.181). Catalysed by lipoyl(octanoyl) transferase: lipB.
Step 4: [Glycine cleavage system H]-N6-octanoyl-L-lysine => Dihydrolipoylprotein. [Glycine cleavage system H]-N6-octanoyl-L-lysine + [Fe-S] cluster scaffold protein carrying a [4Fe-4S]2+ cluster + 2 S-Adenosyl-L-methionine + 2 Reduced [2Fe-2S] ferredoxin + 8 H+ <=> Dihydrolipoylprotein + [Fe-S] cluster scaffold protein + 2 Hydrogen sulfide + 4 Fe2+ + 2 L-Methionine + 2 5'-Deoxyadenosine + 2 Oxidized [2Fe-2S] ferredoxin (R12424, EC 2.8.1.8). Catalysed by lipoyl synthase: HWN34_23685.

Cobalamin biosynthesis, aerobic, uroporphyrinogen III => precorrin 2 => cobyrinate a,c-diamide (module M00925, partly present):
Step 1: Uroporphyrinogen III => Precorrin 2. Reaction R03194 (cobA, HWN34_17990), as in step 6 of module M00846.
Step 2: Precorrin 2 => Precorrin 3A. S-Adenosyl-L-methionine + Precorrin 2 <=> S-Adenosyl-L-homocysteine + Precorrin 3A + H+ (R03948, EC 2.1.1.130). Catalysed by precorrin-2 C20-methyltransferase / precorrin-3B C17-methyltransferase: HWN34_23600.
Step 3: Precorrin 3A => Precorrin 3B. Precorrin 3A + Oxygen + NADH + H+ <=> Precorrin 3B + NAD+ + H2O (R05217, EC 1.14.13.83). Catalysed by precorrin-3B synthase: cobG (HWN34_23590).
Step 4: Precorrin 3B => Precorrin 4. S-Adenosyl-L-methionine + Precorrin 3B <=> S-Adenosyl-L-homocysteine + Precorrin 4 (R05180, EC 2.1.1.131). Catalysed by precorrin-2 C20-methyltransferase / precorrin-3B C17-methyltransferase: HWN34_23600.
Step 5: Precorrin 4 => Precorrin 5. S-Adenosyl-L-methionine + Precorrin 4 <=> S-Adenosyl-L-homocysteine + Precorrin 5 (R05181, EC 2.1.1.133). Catalysed by precorrin-4/cobalt-precorrin-4 C11-methyltransferase: cobM (HWN34_23610).
Step 6: Precorrin 5 => Precorrin 6X. Precorrin 6X + Acetate + S-Adenosyl-L-homocysteine <=> Precorrin 5 + S-Adenosyl-L-methionine + H2O (R05219, EC 2.1.1.152). Catalysed by precorrin-6A synthase: HWN34_28330.
Step 7: Precorrin 6X => Precorrin 6Y. Precorrin 6Y + NADP+ <=> Precorrin 6X + NADPH + H+ (R05150, EC 1.3.1.54). Catalysed by precorrin-6A/cobalt-precorrin-6A reductase: HWN34_23605.
Step 8: Precorrin 6Y => Precorrin 8X. 2 S-Adenosyl-L-methionine + Precorrin 6Y <=> 2 S-Adenosyl-L-homocysteine + Precorrin 8X + CO2 (R05149, EC 2.1.1.132). Catalysed by precorrin-6B C5,15-methyltransferase / cobalt-precorrin-6B C5,C15-methyltransferase: HWN34_23615, cbiE (HWN34_26730).
Step 9: Precorrin 8X <=> Hydrogenobyrinate (R05177, EC 5.4.99.61). Catalysed by precorrin-8X/cobalt-precorrin-8 methylmutase: HWN34_23595.
Step 10: Hydrogenobyrinate => Hydrogenobyrinate a,c diamide. Hydrogenobyrinate + 2 L-Glutamine + 2 ATP + 2 H2O <=> Hydrogenobyrinate a,c diamide + 2 Orthophosphate + 2 L-Glutamate + 2 ADP (R05224, EC 6.3.5.9). Catalysed by cobyrinic acid a,c-diamide synthase: HWN34_25090.
Step 11: Hydrogenobyrinate a,c diamide => Cob(II)yrinate a,c diamide. Hydrogenobyrinate a,c diamide + Cobalt ion + ATP + H2O <=> Cob(II)yrinate a,c diamide + Orthophosphate + ADP + H+ (R05227, EC 6.6.1.2). Catalysed by cobaltochelatase CobN: cobN (HWN34_23585).

Heme biosynthesis, plants and bacteria, glutamate => heme (module M00121, partly present):
Step 1: L-Glutamate => L-Glutamyl-tRNA(Glu). tRNA(Glu) + L-Glutamate + ATP <=> L-Glutamyl-tRNA(Glu) + Diphosphate + AMP (R05578, EC 6.1.1.17). Catalysed by glutamyl-tRNA synthetase: HWN34_07005.
Step 2: L-Glutamyl-tRNA(Glu) => (S)-4-Amino-5-oxopentanoate. Reaction R04109 (HWN34_17980), as in step 1 of module M00926.
Step 3: (S)-4-Amino-5-oxopentanoate => 5-Aminolevulinate. Reaction R02272 (hemL), as in step 2 of module M00926.
Step 4: 5-Aminolevulinate => Porphobilinogen. Reaction R00036 (hemB), as in step 3 of module M00926.
Step 5: Porphobilinogen => Hydroxymethylbilane. Reaction R00084 (hemC), as in step 4 of module M00926.
Step 6: Hydroxymethylbilane => Uroporphyrinogen III. Reaction R03165 (HWN34_09910, HWN34_29070, HWN34_17990), as in step 5 of module M00926.
Step 7: Uroporphyrinogen III => Coproporphyrinogen III. Reaction R03197 (hemE), as in step 6 of module M00926.
Step 8: Coproporphyrinogen III => Protoporphyrinogen IX. Reaction R03220 or R06895. No gene is listed for this step.
Step 9: Protoporphyrinogen IX => Protoporphyrin. Protoporphyrinogen IX + 3 Oxygen <=> Protoporphyrin + 3 Hydrogen peroxide (R03222, EC 1.3.3.4). Catalysed by protoporphyrinogen/coproporphyrinogen III oxidase: hemG.
Step 10: Protoporphyrin => Heme. Protoporphyrin + Fe2+ <=> Heme + 2 H+ (R00310, EC 4.98.1.1). Catalysed by protoporphyrin/coproporphyrin ferrochelatase: HWN34_05750.

Riboflavin biosynthesis, plants and bacteria, GTP => riboflavin/FMN/FAD (module M00125, partly present):
Step 1: GTP => 2,5-Diamino-6-(5-phospho-D-ribosylamino)pyrimidin-4(3H)-one. GTP + 4 H2O <=> Formate + 2,5-Diamino-6-(5-phospho-D-ribosylamino)pyrimidin-4(3H)-one + 2 Orthophosphate (R00425, EC 3.5.4.25). Catalysed by 3,4-dihydroxy 2-butanone 4-phosphate synthase / GTP cyclohydrolase II: HWN34_27285.
Step 2: 2,5-Diamino-6-(5-phospho-D-ribosylamino)pyrimidin-4(3H)-one => 5-Amino-6-(5'-phosphoribosylamino)uracil. 2,5-Diamino-6-(5-phospho-D-ribosylamino)pyrimidin-4(3H)-one + H2O <=> 5-Amino-6-(5'-phosphoribosylamino)uracil + Ammonia (R03459, EC 3.5.4.26). Catalysed by diaminohydroxyphosphoribosylaminopyrimidine deaminase / 5-amino-6-(5-phosphoribosylamino)uracil reductase: ribD (HWN34_27270).
Step 3: 5-Amino-6-(5'-phosphoribosylamino)uracil => 5-Amino-6-(5'-phospho-D-ribitylamino)uracil. 5-Amino-6-(5'-phospho-D-ribitylamino)uracil + NADP+ <=> 5-Amino-6-(5'-phosphoribosylamino)uracil + NADPH + H+ (R03458, EC 1.1.1.193). Catalysed by diaminohydroxyphosphoribosylaminopyrimidine deaminase / 5-amino-6-(5-phosphoribosylamino)uracil reductase: ribD.
Step 4: 5-Amino-6-(5'-phospho-D-ribitylamino)uracil => 5-Amino-6-(1-D-ribitylamino)uracil. Reaction R07280. No gene is listed for this step.
Step 5: New starting compound: D-Ribulose 5-phosphate => L-3,4-Dihydroxybutan-2-one 4-phosphate. D-Ribulose 5-phosphate <=> L-3,4-Dihydroxybutan-2-one 4-phosphate + Formate (R07281, EC 4.1.99.12). Catalysed by 3,4-dihydroxy 2-butanone 4-phosphate synthase / GTP cyclohydrolase II: HWN34_27285.
Step 6: 5-Amino-6-(1-D-ribitylamino)uracil + L-3,4-Dihydroxybutan-2-one 4-phosphate => 6,7-Dimethyl-8-(D-ribityl)lumazine. 5-Amino-6-(1-D-ribitylamino)uracil + L-3,4-Dihydroxybutan-2-one 4-phosphate <=> 6,7-Dimethyl-8-(D-ribityl)lumazine + 2 H2O + Orthophosphate (R04457, EC 2.5.1.78). Catalysed by 6,7-dimethyl-8-ribityllumazine synthase: HWN34_27290.
